Organism: Rattus norvegicus
Category: Metabolic

Description
A triglyceride (TG, triacylglycerol, TAG, or triacylglyceride) is an ester derived from glycerol and three fatty acids. Triglycerides are the main constituents of body fat in humans and other animals, as well as vegetable fat. They are also present in the blood to enable the bidirectional transference of adipose fat and blood glucose from the liver, and are a major component of human skin oils (Wikipedia). De novo biosynthesis of triglycerides is also known as the phosphatidic acid pathway, and it is mainly associated with the liver and adipose tissue. All membrane-localized enzymes are coloured dark green in the image. First, dihydroxyacetone phosphate (or glycerone phosphate) from glycolysis is used by the cytosolic enzyme glycerol-3-phosphate dehydrogenase [NAD(+)] to synthesize sn-glycerol 3-phosphate. Second, the mitochondrial outer membrane enzyme glycerol-3-phosphate acyltransferase esterifies an acyl-group to the sn-1 position of sn-glycerol 3-phosphate to form 1-acyl-sn-glycerol 3-phosphate (lysophosphatidic acid or LPA). The next three steps are localized to the endoplasmic reticulum membrane. The enzyme 1-acyl-sn-glycerol-3-phosphate acyltransferase converts LPA into phosphatidic acid (1,2-diacyl-sn-glycerol 3-phosphate) by esterifying an acyl-group to the sn-2 position of the glycerol backbone. Next, magnesium-dependent phosphatidate phosphatase catalyzes the conversion of phosphatidic acid into diacylglycerol. Last, the enzyme diacylglycerol O-acyltransferase synthesizes triacylglycerol from diacylglycerol and a fatty acyl-CoA.

Reactions
1. NADH + Dihydroxyacetone phosphate + Hydrogen Ion => NAD + Glycerol 3-phosphate; catalysed by Glycerol-3-phosphate dehydrogenase [NAD(+)], cytoplasmic (Gpd1l)
2. Anteisoheneicosanoyl-CoA + Glycerol 3-phosphate => Coenzyme A + LPA(a-21:0/0:0); catalysed by Glycerol-3-phosphate acyltransferase 2, mitochondrial (Gpat2)
3. Transport: LPA(a-21:0/0:0) [Mitochondrial Outer Membrane] => LPA(a-21:0/0:0) [Endoplasmic Reticulum Membrane]
4. Anteisoheneicosanoyl-CoA + LPA(a-21:0/0:0) => Coenzyme A + PA(a-21:0/a-21:0); catalysed by 1-acylglycerol-3-phosphate O-acyltransferase 1
5. Water + PA(a-21:0/a-21:0) => DG(a-21:0/a-21:0/0:0) + Phosphate; catalysed by Lipin 2
6. Isopentadecanoyl-CoA + DG(a-21:0/a-21:0/0:0) => Coenzyme A + TG(a-21:0/a-21:0/i-15:0); catalysed by Diacylglycerol O-acyltransferase (Dgat1)

Linked pathways
Glycolysis via Dihydroxyacetone phosphate

Proteins
Glycerol-3-phosphate dehydrogenase [NAD(+)] (Gpd1l, D3ZAP9); Glycerol-3-phosphate acyltransferase 2, mitochondrial (Gpat2, D3ZI76); 1-acylglycerol-3-phosphate O-acyltransferase 1; Lipin 2; Diacylglycerol O-acyltransferase 1 (Dgat1, Q9ERM3)

Metabolites
Anteisoheneicosanoyl-CoA; Coenzyme A; DG(a-21:0/a-21:0/0:0); Dihydroxyacetone phosphate; Glycerol 3-phosphate; Hydrogen Ion; Isopentadecanoyl-CoA; LPA(a-21:0/0:0); NAD; NADH; PA(a-21:0/a-21:0); Phosphate; TG(a-21:0/a-21:0/i-15:0); Water

Pathway: De Novo Triacylglycerol Biosynthesis TG(a-21:0/a-21:0/i-15:0) (SMP0106859, PW107900)